Fructose and mannose metabolism in Acidaminococcus sp. CAG:542 (metagenomic species pangenome msp_0744)
Subsystem of Gut microbiome atlas model msp_0744, a genome-scale metabolic model of Acidaminococcus sp. CAG:542 (metagenomic species pangenome msp_0744). It holds 5 reactions.
The model file names no subsystems; reactions are grouped by the subsystem or pathway that their identifiers have in BiGG, VMH, KEGG or MetaCyc, so a group may be only a fragment of its pathway.

reaction | equation | compartment | EC | gene rule | PMID
D-Mannose 6-phosphate 1,6-phosphomutase | D-mannose-6-phosphate <-> D-Mannose1-phosphate | cytosol | 5.4.2.8 | - | -
L-Fuculose-1-phosphate lactaldehyde-lyase | L-Fuculose1-phosphate <-> Glycerone-phosphate + L-Lactaldehyde | cytosol | 4.1.2.17 | - | -
Protein-N(pai)-phosphohistidine:sugar N(pai)-phosphotransferase | H+ + D-Fructose + Protein N-pros-phosphohistidine -> D-fructose-1-phosphate + Protein histidine | cytosol | 2.7.1.69 | - | -
ATP:D-fructose-1-phosphate 6-phosphotransferase | ATP + D-fructose-1-phosphate -> ADP + D-fructose-1,6-bisphosphate | cytosol | 2.7.1.56 | - | -
D-Fructose 1-phosphate D-glyceraldehyde-3-phosphate-lyase | D-fructose-1-phosphate -> Glycerone-phosphate + D-Glyceraldehyde | cytosol | 4.1.2.13 | - | -